AGORA2 Helicobacter pylori GAM250AFi: Lipopolysaccharide biosynthesis
Organism: Helicobacter pylori GAM250AFi
31 reactions and 21 genes.
Reactions are grouped by the subsystem they have in other AGORA2 strains.

1. 3-deoxy-D-manno-octulosonic-acid 8-phosphate synthease, reversible, EC 2.5.1.55
   D-Arabinose 5-phosphate + H2O + Phosphoenolpyruvate ⇌ 3-Deoxy-D-manno-octulosonate 8-phosphate + phosphate  (cytoplasm)
   Genes: HMPREF1411_RS03890

2. 3-deoxy-manno-octulosonate-8-phosphatase, EC 3.1.3.45
   H2O + 3-Deoxy-D-manno-octulosonate 8-phosphate → 3-Deoxy-D-manno-2-octulosonate + phosphate  (cytoplasm)
   Genes: HMPREF1411_RS03775

3. 3-deoxy-manno-octulosonate cytidylyltransferase, EC 2.7.7.38
   CTP + 3-Deoxy-D-manno-2-octulosonate → CMP-3-deoxy-D-manno-octulosonate + Diphosphate  (cytoplasm)
   Genes: HMPREF1411_RS07210 or WP_001949873.1 or HMPREF1411_RS06600 or WP_001949773.1

4. 3-deoxy-D-manno-octulosonic acid transferase, EC 2.4.99.13
   CMP-3-deoxy-D-manno-octulosonate + KDO-lipid IV(A) ⇌ CMP + H+ + KDO(2)-lipid IV(A)  (cytoplasm)

5. Endotoxin Synthesis (lauroyl transferase), EC 2.3.1.-
   Dodecanoyl-ACP (n-C12:0ACP) + KDO(2)-lipid IV(A) → acyl carrier protein + KDO(2)-lipid IV(A) with laurate  (cytoplasm)
   Genes: WP_025448473.1 or HMPREF1411_RS07475

6. Endotoxin Synthesis (myristoyl transferase), EC 2.3.1.-
   KDO(2)-lipid IV(A) with laurate + Myristoyl-ACP (n-C14:0ACP) → acyl carrier protein + KDO(2)-lipid (A)  (cytoplasm)

7. heptosyltransferase I (LPS core synthesis), EC 2.4.1.-
   ADP-L-glycero-D-manno-heptose + KDO(2)-lipid (A) → ADP + H+ + heptosyl-kdo2-lipidA  (cytoplasm)
   Genes: WP_001949913.1 or HMPREF1411_RS07470

8. heptosyltransferase II (LPS core synthesis), EC 2.4.1.-
   ADP-L-glycero-D-manno-heptose + heptosyl-kdo2-lipidA → ADP + H+ + heptosyl-heptosyl-kdo2-lipidA  (cytoplasm)
   Genes: HMPREF1411_RS03965 or HMPREF1411_RS09180

9. LPS heptose kinase I (LPS core synthesis), EC 2.7.1.166
   ATP + heptosyl-heptosyl-kdo2-lipidA → ADP + H+ + phospho-heptosyl-heptosyl-kdo2-lipidA  (cytoplasm)

10. heptosyltransferase III (LPS core synthesis), EC 2.4.1.-
   ADP-L-glycero-D-manno-heptose + phospho-heptosyl-heptosyl-kdo2-lipidA → ADP + H+ + heptosyl-phospho-heptosyl-heptosyl-kdo2-lipidA  (cytoplasm)

11. LPS heptose kinase II (LPS core synthesis), EC 2.7.1.167
   ATP + heptosyl-phospho-heptosyl-heptosyl-kdo2-lipidA → ADP + H+ + phospho-heptosyl-phospho-heptosyl-heptosyl-kdo2-lipidA  (cytoplasm)

12. 3-deoxy-D-manno-octulosonic acid transferase III (LPS core biosynthesis), EC 2.4.99.12
   CMP-3-deoxy-D-manno-octulosonate + phospho-heptosyl-phospho-heptosyl-heptosyl-kdo2-lipidA → CMP + H+ + kdo-phospho-heptosyl-phospho-heptosyl-heptosyl-kdo2-lipidA  (cytoplasm)

13. rhamnosyltransferase I (LPS core biosynthesis), EC 2.4.1.-
   dTDP-L-rhamnose + kdo-phospho-heptosyl-phospho-heptosyl-heptosyl-kdo2-lipidA → dTDP + H+ + inner core oligosaccharide lipid A (E coli)  (cytoplasm)

14. glucosyltransferase I (LPS core synthesis), EC 2.4.1.-
   inner core oligosaccharide lipid A (E coli) + UDPglucose → glucosyl-inner core oligosaccharide lipid A + H+ + UDP  (cytoplasm)

15. galactosyltransferase I (LPS core synthesis), EC 2.4.1.-
   glucosyl-inner core oligosaccharide lipid A + UDPglucose → galactosyl-glucosyl-inner core oligosaccharide lipid A + H+ + UDP  (cytoplasm)

16. glucosyltransferase II (LPS core synthesis), EC 2.4.1.-
   galactosyl-glucosyl-inner core oligosaccharide lipid A + UDPglucose → glucosyl-galactosyl-glucosyl-inner core oligosaccharide lipid A + H+ + UDP  (cytoplasm)

17. glucosyltransferase III (LPS core synthesis), EC 2.4.1.-
   glucosyl-galactosyl-glucosyl-inner core oligosaccharide lipid A + UDPglucose → glucosyl-glucosyl-galactosyl-glucosyl-inner core oligosaccharide lipid A + H+ + UDP  (cytoplasm)

18. heptosyltransferase IV (LPS core synthesis), EC 2.4.1.56
   ADP-L-glycero-D-manno-heptose + glucosyl-glucosyl-galactosyl-glucosyl-inner core oligosaccharide lipid A → ADP + core oligosaccharide lipid A + H+  (cytoplasm)

19. 3-deoxy-D-manno-octulosonic acid transferase, EC 2.4.99.12
   CMP-3-deoxy-D-manno-octulosonate + 2,3,23-Tetrakis(beta-hydroxymyristoyl)-D-glucosaminyl-1,6-beta-D-glucosamine 1,4-bisphosphate → CMP + H+ + KDO-lipid IV(A)  (cytoplasm)

20. 3-Deoxy-D-manno-octulosonate synthase, EC 4.1.2.23
   D-Arabinose + Pyruvate → 3-Deoxy-D-manno-2-octulosonate  (cytoplasm)

21. sedoheptulose 7-phosphate isomerase (reversible), EC 5.3.1.-
   Sedoheptulose 7-phosphate ⇌ D-Glycero-D-manno-heptose 7-phosphate  (cytoplasm)

22. D-glycero-D-manno-heptose 7-phosphate kinase, EC 2.7.1.167, 2.7.7.70
   ATP + D-Glycero-D-manno-heptose 7-phosphate → ADP + D-Glycero-D-manno-heptose 1,7-bisphosphate + H+  (cytoplasm)

23. D-glycero-D-manno-heptose 1,7-bisphosphate phosphatase, EC 3.1.3.82, 3.1.3.83
   D-Glycero-D-manno-heptose 1,7-bisphosphate + H2O → D-Glycero-D-manno-heptose 1-phosphate + phosphate  (cytoplasm)
   Genes: HMPREF1411_RS06840

24. D-glycero-D-manno-hepose 1-phosphate adenyltransferase, EC 2.7.1.167, 2.7.7.70
   ATP + D-Glycero-D-manno-heptose 1-phosphate + H+ → ADP-D-glycero-D-manno-heptose + Diphosphate  (cytoplasm)

25. ADP-D-glycero-D-manno-heptose epimerase, EC 5.1.3.20
   ADP-D-glycero-D-manno-heptose → ADP-L-glycero-D-manno-heptose  (cytoplasm)
   Genes: HMPREF1411_RS06845

26. dTDP-4-dehydrorhamnose reductase, reversible, EC 1.1.1.133
   dTDP-4-dehydro-6-deoxy-L-mannose(2-) + H+ + NADPH ⇌ dTDP-L-rhamnose + NADP+  (cytoplasm)

27. UDP-3-O-acetylglucosamine deacetylase, EC 3.5.1.108
   H2O + UDP-3-O-(3-hydroxytetradecanoyl)-N-acetylglucosamine → Acetate + UDP-3-O-(3-hydroxytetradecanoyl)-D-glucosamine  (cytoplasm)
   Genes: WP_001950001.1 or HMPREF1411_RS08030

28. UDP-3-O-(3-hydroxymyristoyl)glucosamine acyltransferase, EC 2.3.1.191
   (R)-3-Hydroxytetradecanoyl-[acyl-carrier protein] + UDP-3-O-(3-hydroxytetradecanoyl)-D-glucosamine → acyl carrier protein + H+ + UDP-2,3-bis(3-hydroxytetradecanoyl)glucosamine  (cytoplasm)
   Genes: HMPREF1411_RS06505

29. Lipid A disaccaride synthase, EC 2.4.1.182
   2,3-Bis(3-hydroxytetradecanoyl)-beta-D-glucosaminyl 1-phosphate + UDP-2,3-bis(3-hydroxytetradecanoyl)glucosamine → H+ + Lipid A Disaccharide + UDP  (cytoplasm)
   Genes: HMPREF1411_RS06805 or WP_001949805.1

30. Tetraacyldisaccharide 4kinase, EC 2.7.1.130
   ATP + Lipid A Disaccharide → ADP + H+ + 2,3,23-Tetrakis(beta-hydroxymyristoyl)-D-glucosaminyl-1,6-beta-D-glucosamine 1,4-bisphosphate  (cytoplasm)
   Genes: WP_001949946.1 or HMPREF1411_RS07710

31. UDP-sugar hydrolase, EC 3.6.1.45
   H2O + UDP-2,3-bis(3-hydroxytetradecanoyl)glucosamine → 2 H+ + 2,3-Bis(3-hydroxytetradecanoyl)-beta-D-glucosaminyl 1-phosphate + UMP  (cytoplasm)

Genes: HMPREF1411_RS06845, WP_025448473.1, HMPREF1411_RS07475, HMPREF1411_RS06840, WP_001949913.1, HMPREF1411_RS07470, HMPREF1411_RS03965, HMPREF1411_RS09180, HMPREF1411_RS07210, WP_001949873.1, HMPREF1411_RS06600, WP_001949773.1, HMPREF1411_RS03775, HMPREF1411_RS03890, HMPREF1411_RS06805, WP_001949805.1, WP_001949946.1, HMPREF1411_RS07710, HMPREF1411_RS06505, WP_001950001.1, HMPREF1411_RS08030